Model Exported from COBRA Toolbox (emilpaulitz/PCM), a genome-scale metabolic model of an organism or community that the file does not name: subsystems with one or two reactions (part 2 of 3)

1. sulfoquinovosyl transferase, EC 2.4.1.-
   UDP-6-sulfoquinovose [chloroplast] + [GL0201] DG(18:1(9Z)/16:0), prokaryotic [chloroplastMembrane] -> Uridine diphosphate [chloroplast] + H+, proton [chloroplast] + [GL0501] SQDG(18:1(9Z)/16:0), prokaryotic [chloroplastMembrane]
   Genes: Lj0g3v0302139.2 or Lj0g3v0303419.1
Subsystem: sulfolipid synthesis, prokaryotic pathway

1. sulfoquinovosyl transferase, EC 2.4.1.-
   UDP-6-sulfoquinovose [chloroplast] + [GL0201] DG(16:0/18:2(9Z,12Z)), eukaryotic [chloroplastMembrane] -> Uridine diphosphate [chloroplast] + H+, proton [chloroplast] + [GL0501] SQDG(16:0/18:2(9Z,12Z)), eukaryotic [chloroplastMembrane]
   Genes: Lj0g3v0302139.2 or Lj0g3v0303419.1
Subsystem: sulfolipid synthesis, eukaryotic pathway

1. heat Inducible Lipase, EC 3.1.1.-
   H2O, water [chloroplast] + [GL0501] MGDG(18:2(9Z,12Z)_18:3(9Z,12Z,15Z)) [chloroplastMembrane] -> H+, proton [chloroplast] + [FA0101] FA 18:3(9Z,12Z,15Z) [chloroplastMembrane] + [GL0401] MGMG(0:0/18:2(9Z,12Z)) [chloroplast]
Subsystem: lipid remodeling, heat shock stress

1. Allene oxide cyclase, EC 5.3.99.6
   [FA0200] FA 18:4;O [(9Z)-(13S)-12,13-Epoxyoctadeca-9,11,15-trienoate] -> [FA0201] FA 18:4;O [(15Z)-12-Oxophyto-10,15-dienoate]  (chloroplastMembrane)
   Genes: Lj1g3v4590880.1
2. (9S,13S)-10,11-dihydro-12-oxo-15-phytoenoate:NADP+ 4-oxidoreductasee, EC 1.3.1.42
   NADP+ + (9S,13S,15Z)-12-Oxo-10,11-dihydrophyto-15-enoate <-> NADPH + H+, proton + (9S,13S,15Z)-12-Oxophyto-10,15-dienoate  (chloroplast)
   Genes: Lj1g3v0114240.1 or Lj1g3v3974810.1
Subsystem: MetaCyc:jasmonic acid biosynthesis

1. Allene oxide cyclase, EC 5.3.99.6
   [FA0200] FA 18:4;O [(9Z)-(13S)-12,13-Epoxyoctadeca-9,11,15-trienoate] -> [FA0201] FA 18:4;O [(15Z)-12-Oxophyto-10,15-dienoate]  (chloroplastMembrane)
   Genes: Lj1g3v4590880.1
Subsystem: oxylipin metabolism

1. dimethylallyltranstransferase_d0, EC 2.5.1.1
   [PR0101] Isopentenyl_diphosphate + Dimethylallyl_diphosphate -> Diphosphate, Pyrophosphate + Geranyl_diphosphate  (chloroplast)
   Genes: Lj2g3v1804130.1
Subsystem: MetaCyc:geranyl diphosphate biosynthesis

1. dimethylallyltranstransferase_d0, EC 2.5.1.1
   [PR0101] Isopentenyl_diphosphate + Dimethylallyl_diphosphate -> Diphosphate, Pyrophosphate + Geranyl_diphosphate  (chloroplast)
   Genes: Lj2g3v1804130.1
2. (2E,6E)-farnesyl diphosphate synthase, EC 2.5.1.10
   [PR0101] Isopentenyl_diphosphate + Geranyl_diphosphate -> Diphosphate, Pyrophosphate + [PR010301] trans_trans-Farnesyl_diphosphate  (chloroplast)
Subsystem: MetaCyc:trans, trans-farnesyl diphosphate biosynthesis

1. (2E,6E)-farnesyl diphosphate synthase, EC 2.5.1.10
   [PR0101] Isopentenyl_diphosphate + Geranyl_diphosphate -> Diphosphate, Pyrophosphate + [PR010301] trans_trans-Farnesyl_diphosphate  (chloroplast)
2. farnesyl diphosphate:isopentenyl diphosphate farnesyl cistransferase, EC 2.5.1.-
   3 H+, proton + [PR0101] Isopentenyl_diphosphate + [PR010301] trans_trans-Farnesyl_diphosphate -> Diphosphate, Pyrophosphate + trans,trans,cis-Geranylgeranyl diphosphate  (chloroplast)
   Genes: Lj0g3v0072399.1 or Lj0g3v0072399.2
   Note: Imported from aragem model, gpr from Uniprot
Subsystem: MetaCyc:polyisoprenoid biosynthesis

1. geranylgeranyl pyrophosphate synthetase d0, EC 2.5.1.29
   [PR0101] Isopentenyl_diphosphate + [PR010301] trans_trans-Farnesyl_diphosphate <-> Diphosphate, Pyrophosphate + Geranylgeranyl_diphosphate  (chloroplast)
   Genes: Lj0g3v0072399.1 or Lj0g3v0072399.2
Subsystem: MetaCyc:geranylgeranyl diphosphate biosynthesis

1. geranylgeranyl pyrophosphate synthetase d0, EC 2.5.1.29
   [PR0101] Isopentenyl_diphosphate + [PR010301] trans_trans-Farnesyl_diphosphate <-> Diphosphate, Pyrophosphate + Geranylgeranyl_diphosphate  (chloroplast)
   Genes: Lj0g3v0072399.1 or Lj0g3v0072399.2
Subsystem: MetaCyc:plaunotol biosynthesis

1. Alternative NAD(P)H-ubiquinone oxidoreductase C1, EC 1.10.3.11
   O2, oxygen + 2 Plastoquinol-9 -> 2 H2O, water + 2 Plastoquinone-9  (chloroplast)
   Genes: Lj6g3v1787880.1
Subsystem: Redox cofactors

1. carotenoid psi-end group lyase (decyclizing); 5.5.1.18
   Lycopene -> delta-Carotene  (chloroplast)
   Genes: Lj6g3v1211980.1
2. carotenoid beta-end group lyase (decyclizing); 5.5.1.19
   delta-Carotene -> alpha-Carotene  (chloroplast)
   Genes: Lj0g3v0231639.1
Subsystem: MetaCyc:alpha-carotene biosynthesis

1. carotenoid beta-end group lyase (decyclizing); 5.5.1.19
   delta-Carotene -> alpha-Carotene  (chloroplast)
   Genes: Lj0g3v0231639.1
Subsystem: MetaCyc:lutein biosynthesis

1. L-aspartate:L-glutamine amido-ligase (AMP-forming), EC 6.3.5.4
   H2O, water + Adenosine 5-triphosphate + Aspartate + Glutamine -> Diphosphate, Pyrophosphate + Adenosine 5-monophosphate + Glutamate + H+, proton + L-Asparagine  (chloroplast)
Subsystem: MetaCyc:L-asparagine biosynthesis I

1. chorismate:L-glutamine aminotransferase; 2.6.1.85
   Glutamine + H+, proton + Chorismate -> Glutamate + 4-Amino-4-deoxychorismate  (chloroplast)
2. 4-amino-4-deoxychorismate pyruvate-lyase; 4.1.3.38
   4-Amino-4-deoxychorismate -> Pyruvate + H+, proton + 4-Aminobenzoate; p-ABA  (chloroplast)
   Genes: (Lj2g3v1129570.1 and At2g29690 and At3g55870 and Lj2g3v1129570.1) or (Lj2g3v1129570.1 and At2g29690 and At3g55870 and Lj2g3v1129570.1) or (Lj2g3v1129570.1 and At2g29690 and At3g55870 and Lj2g3v1129570.1) or (Lj2g3v1129570.1 and At2g29690 and At5g05730 and Lj2g3v1129570.1) or (Lj2g3v1129570.1 and At2g29690 and At5g05730 and Lj2g3v1129570.1) or (Lj2g3v1129570.1 and At2g29690 and At5g05730 and Lj2g3v1129570.1)
Subsystem: MetaCyc:4-aminobenzoate biosynthesis I

1. 2-isopentenyl-diphosphate:AMP delta2-isopentenyltransferase, EC 2.5.1.27
   Adenosine 5-monophosphate + 2 H+, proton + Dimethylallyl_diphosphate -> Diphosphate, Pyrophosphate + N6-Prenyladenosine 5'-phosphate  (chloroplast)
Subsystem: MetaCyc:trans-zeatin biosynthesis

1. AMP:diphosphate phospho-D-ribosyltransferase, EC 2.4.2.7
   Diphosphate, Pyrophosphate + Adenosine 5-monophosphate <-> 5-Phosphoribosyl 1-pyrophosphate + Adenine  (chloroplast)
   Genes: Lj1g3v1720200.1 or Lj1g3v1720200.2
Subsystem: MetaCyc:adenine and adenosine salvage II

1. L-tyrosine:2-oxoglutarate aminotransferase, EC 2.6.1.1, 2.6.1.9
   alpha-Ketoglutarate, 2-Oxoglutarate + H+, proton + L-Tyrosine <-> Glutamate + 3-(4-Hydroxyphenyl)pyruvate  (chloroplast)
   Genes: Lj1g3v2050900.1 or Lj4g3v2819890.1 or Lj5g3v0527640.1
Subsystem: MetaCyc:3-(4-hydroxyphenyl)pyruvate biosynthesis

1. L-cysteinylglycine dipeptidase, EC 3.4.11.1, 3.4.11.2, 3.4.11.23, 3.4.13.-
   H2O, water + Cys-Gly -> Glycine + Cysteine  (chloroplast)
   Genes: Lj0g3v0009829.1 or Lj4g3v1983540.1 or Lj6g3v1078060.1
   Note: Imported from aragem model, gpr from Uniprot
2. 5-oxo-L-proline amidohydrolase (ATP-hydrolysing), EC 3.5.2.9
   2 H2O, water + Adenosine 5-triphosphate + 5-Oxoproline -> Adenosine 5-diphosphate + Orthophosphate + Glutamate + 2 H+, proton  (chloroplast)
   Genes: Potri.017G124400 or Potri.004G091000
   Note: Evidence and GPR from Uniprot or BRENDA
Subsystem: MetaCyc:gamma-glutamyl cycle

1. L-cysteinylglycine dipeptidase, EC 3.4.11.1, 3.4.11.2, 3.4.11.23, 3.4.13.-
   H2O, water + Cys-Gly -> Glycine + Cysteine  (chloroplast)
   Genes: Lj0g3v0009829.1 or Lj4g3v1983540.1 or Lj6g3v1078060.1
   Note: Imported from aragem model, gpr from Uniprot
Subsystem: MetaCyc:glutathione degradation

1. GTP:uridine 5'-phosphotransferase, EC 2.7.1.48
   Guanosine triphosphate + Uridine -> Guanosine diphosphate + H+, proton + Uridine 5-phosphate  (chloroplast)
   Genes: Lj1g3v3834320.1 or Lj1g3v3834320.2
   Note: Imported from aragem model, gpr from Uniprot
2. UMP:diphosphate phospho-alpha-D-ribosyltransferase, EC 2.4.2.9
   Diphosphate, Pyrophosphate + Uridine 5-phosphate <-> Uracil + 5-Phosphoribosyl 1-pyrophosphate  (chloroplast)
   Genes: Lj0g3v0169929.1
Subsystem: MetaCyc:pyrimidine salvage pathway

1. 1D-myo-inositol 1-phosphate phosphohydrolase, EC 3.1.3.25
   H2O, water + Inositol 1-phosphate -> Orthophosphate + 2 H+, proton + myo-Inositol  (chloroplast)
   Genes: Lj0g3v0251059.1
   Note: Imported from aragem model, gpr from Uniprot
Subsystem: MetaCyc:phytate degradation I

1. 1D-myo-inositol 4-phosphate phosphohydrolase, EC 3.1.3.25
   H2O, water + myo-Inositol 4-phosphate -> Orthophosphate + 2 H+, proton + myo-Inositol  (chloroplast)
   Genes: Lj0g3v0251059.1
   Note: Imported from aragem model, gpr from Uniprot
Subsystem: MetaCyc:D-myo-inositol (1,4,5)-trisphosphate degradation

1. 1D-myo-inositol 3-phosphate phosphohydrolase, EC 3.1.3.25
   H2O, water + 1D-myo-Inositol 3-phosphate -> Orthophosphate + 2 H+, proton + myo-Inositol  (chloroplast)
   Genes: Lj0g3v0251059.1
   Note: Imported from aragem model, gpr from Uniprot
Subsystem: MetaCyc:myo-inositol biosynthesis

1. (R)-S-Lactoylglutathione hydrolase, EC 3.1.2.6
   H2O, water + (R)-S-Lactoylglutathione <-> Glutathione + 2 H+, proton + (R)-Lactate  (chloroplast)
   Genes: Lj3g3v0370460.1
2. (R)-S-Lactoylglutathione methylglyoxal-lyase (isomerizing), EC 4.4.1.5
   (R)-S-Lactoylglutathione <-> Glutathione + H+, proton + Methylglyoxal  (chloroplast)
   Genes: Lj2g3v0834820.1 or Lj3g3v3054580.1 or Lj3g3v3054580.2 or Lj3g3v3054580.3 or Lj3g3v3054580.4 or Lj3g3v3054580.5 or Lj4g3v3058250.1 or Lj4g3v3058250.2
Subsystem: MetaCyc:methylglyoxal degradation I

1. (R)-S-Lactoylglutathione hydrolase, EC 3.1.2.6
   H2O, water + (R)-S-Lactoylglutathione <-> Glutathione + 2 H+, proton + (R)-Lactate  (chloroplast)
   Genes: Lj3g3v0370460.1
2. (R)-S-Lactoylglutathione methylglyoxal-lyase (isomerizing), EC 4.4.1.5
   (R)-S-Lactoylglutathione <-> Glutathione + H+, proton + Methylglyoxal  (chloroplast)
   Genes: Lj2g3v0834820.1 or Lj3g3v3054580.1 or Lj3g3v3054580.2 or Lj3g3v3054580.3 or Lj3g3v3054580.4 or Lj3g3v3054580.5 or Lj4g3v3058250.1 or Lj4g3v3058250.2
Subsystem: MetaCyc:methylglyoxal degradation VIII

1. ATP:dGDP phosphotransferase, EC 2.7.4.6
   Adenosine 5-triphosphate + H+, proton + dGDP -> Adenosine 5-diphosphate + dGTP  (chloroplast)
   Genes: Lj4g3v1389120.1 or Lj4g3v3003910.1
Subsystem: MetaCyc:guanosine deoxyribonucleotides de novo biosynthesis I

1. 2-oxoadipate dehydrogenase complex, EC 1.2.1.-
   NAD+ + CoA + 3 H+, proton + 2-Oxoadipate -> NADH + CO2, carbon dioxide + Glutaryl-CoA  (chloroplast)
   Genes: Lj0g3v0090059.1 or Lj1g3v3385810.2 or Lj1g3v3943580.1 or Lj4g3v1561610.1
   Note: Imported from aragem model, gpr from Uniprot
2. acetyl-CoA:acetyl-CoA C-acetyltransferase, EC 2.3.1.16, 2.3.1.9
   2 [FA0705] CoA 2:0 [Acetyl coenzyme A] + 4 H+, proton <-> CoA + Acetoacetyl-CoA  (chloroplast)
   Genes: Lj2g3v3339520.1 or Lj2g3v3339520.2 or Lj4g3v0099340.2
   Note: Evidence and GPR from Uniprot or BRENDA
Subsystem: MetaCyc:lysine degradation II

1. 2-oxoadipate dehydrogenase complex, EC 1.2.1.-
   NAD+ + CoA + 3 H+, proton + 2-Oxoadipate -> NADH + CO2, carbon dioxide + Glutaryl-CoA  (chloroplast)
   Genes: Lj0g3v0090059.1 or Lj1g3v3385810.2 or Lj1g3v3943580.1 or Lj4g3v1561610.1
   Note: Imported from aragem model, gpr from Uniprot
Subsystem: MetaCyc:lysine degradation III

1. ATP:dTDP phosphotransferase, EC 2.7.4.6
   Adenosine 5-triphosphate + H+, proton + dTDP <-> Adenosine 5-diphosphate + dTTP  (chloroplast)
   Genes: Lj4g3v1389120.1 or Lj4g3v3003910.1
2. ATP:dCDP phosphotransferase, EC 2.7.4.6
   Adenosine 5-triphosphate + H+, proton + dCDP <-> Adenosine 5-diphosphate + dCTP  (chloroplast)
   Genes: Lj4g3v1389120.1 or Lj4g3v3003910.1
Subsystem: MetaCyc:pyrimidine deoxyribonucleotide phosphorylation

1. aldose reductase (methylglyoxal), EC 1.1.1.-
   NADPH + H+, proton + Methylglyoxal -> NADP+ + Hydroxyacetone  (chloroplast)
   Genes: Lj0g3v0004249.1 or Lj0g3v0004249.2 or Lj1g3v2093260.1 or Lj3g3v2318030.1
   Note: Imported from aragem model, gpr from Uniprot
Subsystem: MetaCyc:detoxification of reactive carbonyls in chloroplasts

1. aldose reductase (methylglyoxal), EC 1.1.1.-
   NADPH + H+, proton + Methylglyoxal -> NADP+ + Hydroxyacetone  (chloroplast)
   Genes: Lj0g3v0004249.1 or Lj0g3v0004249.2 or Lj1g3v2093260.1 or Lj3g3v2318030.1
   Note: Imported from aragem model, gpr from Uniprot
Subsystem: MetaCyc:methylglyoxal degradation III

1. 4-aminobutanal:NAD+ 1-oxidoreductase;, EC 1.2.1.19, 1.2.1.3
   H2O, water + NAD+ + 4-Aminobutyraldehyde -> NADH + H+, proton + 4-Aminobutanoate  (chloroplast)
   Genes: Lj4g3v1561610.1
   Note: Imported from aragem model, gpr from Uniprot
Subsystem: MetaCyc:putrescine degradation IV

1. p-cumic alcohol:NAD+ oxidoreductase, EC 1.2.1.8
   H2O, water + NAD+ + Betaine aldehyde <-> NADH + 2 H+, proton + Betaine  (chloroplast)
   Genes: Lj4g3v1561610.1
   Note: Imported from aragem model, gpr from Uniprot
2. choline,reduced-ferredoxin:oxygen oxidoreductase, EC 1.14.15.7
   O2, oxygen + 2 H+, proton + 2 Reduced ferredoxin + Choline -> H2O, water + 2 Oxidized ferredoxin + Betaine aldehyde hydrate  (chloroplast)
   Genes: Lj4g3v2139640.3
   Note: Imported from aragem model, gpr from Uniprot
Subsystem: MetaCyc:glycine betaine biosynthesis III (plants)

1. 5-amino-1-(5-phospho-D-ribosyl)imidazole formate-lyase (decarboxylating, 4-amino-2-methyl-5-phosphomethylpyrimidine-forming), EC 4.1.99.17
   S-Adenosylmethionine + 5-Aminoimidazole ribonucleotide <-> Formate + L-Methionine + H+, proton + 5'-Deoxyadenosine + 4-Amino-2-methyl-5-(phosphooxymethyl)pyrimidine + CO  (chloroplast)
   Genes: Lj6g3v0609710.1
2. ATP:4-amino-2-methyl-5-phosphomethylpyrimidine phosphotransferase, EC 2.7.4.7
   Adenosine 5-triphosphate + H+, proton + 4-Amino-2-methyl-5-(phosphooxymethyl)pyrimidine -> Adenosine 5-diphosphate + 4-Amino-5-hydroxymethyl-2-methylpyrimidine diphosphate  (chloroplast)
   Genes: Lj0g3v0088699.1 or Lj4g3v2692420.1 or Lj6g3v2274710.1
   Note: Imported from aragem model, gpr from Uniprot
Subsystem: MetaCyc:4-amino-2-methyl-5-diphosphomethylpyrimidine biosynthesis I

1. ATP:4-amino-2-methyl-5-phosphomethylpyrimidine phosphotransferase, EC 2.7.4.7
   Adenosine 5-triphosphate + H+, proton + 4-Amino-2-methyl-5-(phosphooxymethyl)pyrimidine -> Adenosine 5-diphosphate + 4-Amino-5-hydroxymethyl-2-methylpyrimidine diphosphate  (chloroplast)
   Genes: Lj0g3v0088699.1 or Lj4g3v2692420.1 or Lj6g3v2274710.1
   Note: Imported from aragem model, gpr from Uniprot
Subsystem: MetaCyc:hydroxymethylpyrimidine salvage

1. ATP:selenate adenylyltransferase, EC 2.7.7.4
   Adenosine 5-triphosphate + H+, proton + Selenate -> Diphosphate, Pyrophosphate + Adenylyl selenate  (chloroplast)
   Genes: Lj0g3v0358999.1 or Lj5g3v2045020.1
   Note: Imported from aragem model, gpr from Uniprot
Subsystem: MetaCyc:selenate reduction

1. farnesyl diphosphate:isopentenyl diphosphate farnesyl cistransferase, EC 2.5.1.-
   3 H+, proton + [PR0101] Isopentenyl_diphosphate + [PR010301] trans_trans-Farnesyl_diphosphate -> Diphosphate, Pyrophosphate + trans,trans,cis-Geranylgeranyl diphosphate  (chloroplast)
   Genes: Lj0g3v0072399.1 or Lj0g3v0072399.2
   Note: Imported from aragem model, gpr from Uniprot
Subsystem: MetaCyc:rubber biosynthesis

1. S-adenosyl-L-methionine:2-methyl-6-phytyl-1,4-benzoquinol C3-methyltransferase, EC 2.1.1.295
   S-Adenosylmethionine + 2-Methyl-6-phytylquinol <-> Adenosylhomocysteine + H+, proton + 2,3-Dimethyl-5-phytylquinol  (chloroplast)
   Genes: Lj5g3v1014830.1 or Lj5g3v1208090.1
2. 4-hydroxyphenylpyruvate:oxygen oxidoreductase (hydroxylating,decarboxylating); 1.13.11.27
   O2, oxygen + 3-(4-Hydroxyphenyl)pyruvate -> CO2, carbon dioxide + Homogentisate  (chloroplast)
   Genes: AT1G06570
Subsystem: MetaCyc:vitamin E biosynthesis (tocopherols)

1. 7,9,7',9'-tetracis-lycopene cis-trans-isomerase, EC 5.2.1.13
   7,9,7',9'-tetracis-Lycopene -> Lycopene  (chloroplast)
   Genes: Lj0g3v0245759.1 or Lj0g3v0245759.2
   Note: Imported from aragem model, gpr from Uniprot
Subsystem: Carotenoid biosynthesis

1. 7,9,7',9'-tetracis-lycopene cis-trans-isomerase, EC 5.2.1.13
   7,9,7',9'-tetracis-Lycopene -> Lycopene  (chloroplast)
   Genes: Lj0g3v0245759.1 or Lj0g3v0245759.2
   Note: Imported from aragem model, gpr from Uniprot
2. 9,15,9'-tricis-zeta-carotene cis-trans-isomerase, EC 5.2.1.12
   9,15,9'-tricis-zeta-Carotene <-> 9,9'-dicis-zeta-Carotene  (chloroplast)
   Genes: Lj4g3v2573880.1
Subsystem: MetaCyc:trans-lycopene biosynthesis II (oxygenic phototrophs and green sulfur bacteria)

1. ATP:D-fructose 6-phosphotransferase, EC 2.7.1.1, 2.7.1.4
   Adenosine 5-triphosphate + H+, proton + beta-D-Fructose <-> Adenosine 5-diphosphate + D-Fructose 6-phosphate  (chloroplast)
   Genes: Lj0g3v0205639.3
Subsystem: MetaCyc:D-sorbitol degradation I

1. geranyl-diphosphate:isopentenyl-diphosphate transtransferase (adding 7 isopentenyl units), EC 2.5.1.84
   3 H+, proton + 7 [PR0101] Isopentenyl_diphosphate + Geranyl_diphosphate -> 7 Diphosphate, Pyrophosphate + all-trans-Nonaprenyl diphosphate  (chloroplast)
   Genes: Lj0g3v0072399.1
   Note: Imported from aragem model, gpr from Uniprot
Subsystem: MetaCyc:nonaprenyl diphosphate biosynthesis I

1. geranylgeranyl-diphosphate:isopentenyl-diphosphate transtransferase (adding 5 isopentenyl units; 2.5.1.85
   3 H+, proton + 5 [PR0101] Isopentenyl_diphosphate + Geranylgeranyl_diphosphate -> 5 Diphosphate, Pyrophosphate + all-trans-Nonaprenyl diphosphate  (chloroplast)
   Genes: Lj0g3v0072399.1 or Lj0g3v0072399.2
Subsystem: MetaCyc:nonaprenyl diphosphate biosynthesis II

1. chorismate hydroxymutase, EC 5.4.4.2
   2 H+, proton + Chorismate <-> Isochorismate  (chloroplast)
Subsystem: MetaCyc:salicylate biosynthesis I

1. chorismate hydroxymutase, EC 5.4.4.2
   2 H+, proton + Chorismate <-> Isochorismate  (chloroplast)
Subsystem: MetaCyc:salicylate biosynthesis II

1. chorismate hydroxymutase, EC 5.4.4.2
   2 H+, proton + Chorismate <-> Isochorismate  (chloroplast)
2. Isochorismate transporter, precursor for SA production
   Isochorismate [chloroplast] -> Isochorismate [cytosol]
Subsystem: Salicylic acid biosynthesis

1. UMP:diphosphate phospho-alpha-D-ribosyltransferase, EC 2.4.2.9
   Diphosphate, Pyrophosphate + Uridine 5-phosphate <-> Uracil + 5-Phosphoribosyl 1-pyrophosphate  (chloroplast)
   Genes: Lj0g3v0169929.1
Subsystem: MetaCyc:pyrimidine nucleobases salvage I

1. (9S,13S)-10,11-dihydro-12-oxo-15-phytoenoate:NADP+ 4-oxidoreductasee, EC 1.3.1.42
   NADP+ + (9S,13S,15Z)-12-Oxo-10,11-dihydrophyto-15-enoate <-> NADPH + H+, proton + (9S,13S,15Z)-12-Oxophyto-10,15-dienoate  (chloroplast)
   Genes: Lj1g3v0114240.1 or Lj1g3v3974810.1
2. rxn07650, EC 3.1.1.32
   H2O, water + Phosphatidylcholine -> (9Z,12Z,15Z)-Octadecatrienoic acid + 2-Acyl-sn-glycero-3-phosphocholine  (chloroplast)
   Genes: Lj2g3v1989130.1 or Lj2g3v1989140.1
   Note: Evidence and GPR from Uniprot or BRENDA
Subsystem: alpha-Linolenic acid metabolism

1. beta-L-galactose-1-phosphate phosphohydrolase, EC 3.1.3.93
   H2O, water + beta-L-Galactose 1-phosphate -> Orthophosphate + 2 H+, proton + L-Galactose  (chloroplast)
   Genes: Lj1g3v3381210.1
   Note: Imported from aragem model, gpr from Uniprot
Subsystem: MetaCyc:L-ascorbate biosynthesis I (plants, L-galactose pathway)

1. L-glutamate:NAD+ oxidoreductase (deaminating), EC 1.4.1.14, 1.4.1.2, 1.4.1.3
   H2O, water + NAD+ + Glutamate <-> NADH + Ammonia + alpha-Ketoglutarate, 2-Oxoglutarate + H+, proton  (chloroplast)
   Genes: Lj0g3v0129059.1
   Note: Imported from aragem model, gpr from Uniprot
Subsystem: MetaCyc:L-glutamate degradation I

1. S-adenosyl-L-methionine:6-geranylgeranyl-2-methylbenzene-1,4-diol C3-methyltransferase, EC 2.1.1.295
   S-Adenosylmethionine + 6-Geranylgeranyl-2-methylbenzene-1,4-diol <-> Adenosylhomocysteine + H+, proton + 6-Geranylgeranyl-2,3-dimethylbenzene-1,4-diol  (chloroplast)
   Genes: Lj5g3v1014830.1 or Lj5g3v1208090.1
Subsystem: MetaCyc:vitamin E biosynthesis (tocotrienols)

1. ent-copalyl-diphosphate lyase, EC 5.5.1.13
   3 H+, proton + Geranylgeranyl_diphosphate -> ent-Copalyl diphosphate  (chloroplast)
   Genes: Lj1g3v0682850.3
   Note: Imported from aragem model, gpr from Uniprot
Subsystem: Diterpenoid biosynthesis

1. ent-copalyl-diphosphate lyase, EC 5.5.1.13
   3 H+, proton + Geranylgeranyl_diphosphate -> ent-Copalyl diphosphate  (chloroplast)
   Genes: Lj1g3v0682850.3
   Note: Imported from aragem model, gpr from Uniprot
Subsystem: MetaCyc:ent-kaurene biosynthesis I

1. UTP:1-phospho-alpha-D-galacturonate uridylyltransferase;, EC 2.7.7.-
   Diphosphate, Pyrophosphate + UDP-D-galacturonate <-> Uridine triphosphate + H+, proton + 1-Phospho-alpha-D-galacturonate  (chloroplast)
   Genes: Lj1g3v2126130.1
   Note: Imported from aragem model, gpr from Uniprot
2. ATP:D-galacturonate 1-phosphotransferase, EC 2.7.1.44
   Adenosine 5-triphosphate + H+, proton + D-Galacturonate -> Adenosine 5-diphosphate + 1-Phospho-alpha-D-galacturonate  (chloroplast)
   Genes: Potri.018G132300 or Potri.006G070500
   Note: Evidence and GPR from Uniprot or BRENDA
Subsystem: MetaCyc:UDP-alpha-D-galacturonate biosynthesis II (from D-galacturonate)

1. 1,2-dibromoethane,NADPH:oxygen oxidoreductase (RH-hydroxylating or -epoxidizing), EC 1.14.14.-
   NADPH + O2, oxygen + H+, proton + 1,2-Dibromoethane -> H2O, water + NADP+ + Hydrobromic acid + 2-Bromoacetaldehyde  (chloroplast)
   Genes: Lj5g3v0681210.1
   Note: Imported from aragem model, gpr from Uniprot
Subsystem: Metabolism of xenobiotics by cytochrome P450

1. S-adenosyl-L-methionine:24-methylenelophenol C-methyltransferase, EC 2.1.1.143
   S-Adenosylmethionine + 24-Methylenelophenol -> Adenosylhomocysteine + H+, proton + 24-Ethylidenelophenol  (chloroplast)
   Genes: Lj1g3v2254700.1
   Note: Evidence and GPR from Uniprot or BRENDA
Subsystem: MetaCyc:phytosterol biosynthesis (plants)

1. acetyl-CoA:acetyl-CoA C-acetyltransferase, EC 2.3.1.16, 2.3.1.9
   2 [FA0705] CoA 2:0 [Acetyl coenzyme A] + 4 H+, proton <-> CoA + Acetoacetyl-CoA  (chloroplast)
   Genes: Lj2g3v3339520.1 or Lj2g3v3339520.2 or Lj4g3v0099340.2
   Note: Evidence and GPR from Uniprot or BRENDA
Subsystem: Benzoate degradation

1. cytidine-5'-monophosphate phosphohydrolase, EC 3.1.3.5, 3.1.3.91
   H2O, water + Cytidine 5-monophosphate -> Orthophosphate + Cytidine  (chloroplast)
   Genes: Lj4g3v2238980.1 or Lj4g3v2238980.2 or Lj4g3v2238980.3 or Lj4g3v2238980.4
   Note: Evidence and GPR from Uniprot or BRENDA
2. uridine 5'-monophosphate phosphohydrolase, EC 3.1.3.5
   H2O, water + Uridine 5-phosphate -> Orthophosphate + Uridine  (chloroplast)
   Genes: Lj4g3v2238980.1 or Lj4g3v2238980.2 or Lj4g3v2238980.3 or Lj4g3v2238980.4
   Note: Evidence and GPR from Uniprot or BRENDA
Subsystem: MetaCyc:UTP and CTP dephosphorylation I

1. L-ornithine:2-oxo-acid aminotransferase, EC 2.6.1.13
   alpha-Ketoglutarate, 2-Oxoglutarate + L-Ornithine + H+, proton <-> Glutamate + L-glutamic  (chloroplast)
   Note: Evidence and GPR from Uniprot or BRENDA
Subsystem: MetaCyc:L-arginine degradation I (arginase pathway)

1. L-ornithine:2-oxo-acid aminotransferase, EC 2.6.1.13
   alpha-Ketoglutarate, 2-Oxoglutarate + L-Ornithine + H+, proton <-> Glutamate + L-glutamic  (chloroplast)
   Note: Evidence and GPR from Uniprot or BRENDA
Subsystem: MetaCyc:L-ornithine biosynthesis II

1. guanosine 5'-monophosphate phosphohydrolase, EC 3.1.3.5
   H2O, water + GMP -> Orthophosphate + 2 H+, proton + Guanosine  (chloroplast)
   Genes: Lj4g3v2238980.1 or Lj4g3v2238980.2 or Lj4g3v2238980.3 or Lj4g3v2238980.4
   Note: Evidence and GPR from Uniprot or BRENDA
Subsystem: MetaCyc:guanosine nucleotides degradation I

1. guanosine 5'-monophosphate phosphohydrolase, EC 3.1.3.5
   H2O, water + GMP -> Orthophosphate + 2 H+, proton + Guanosine  (chloroplast)
   Genes: Lj4g3v2238980.1 or Lj4g3v2238980.2 or Lj4g3v2238980.3 or Lj4g3v2238980.4
   Note: Evidence and GPR from Uniprot or BRENDA
Subsystem: MetaCyc:guanosine nucleotides degradation II

1. UDPglucose:zeatin O-beta-D-glucosyltransferase, EC 2.4.1.203
   UDP-Glucose + Zeatin -> Uridine diphosphate + H+, proton + O-beta-D-Glucosylzeatin  (chloroplast)
   Genes: Lj0g3v0327859.1
   Note: Evidence and GPR from Uniprot or BRENDA
2. UDP-glucose:cis-zeatin O-beta-D-glucosyltransferase, EC 2.4.1.215
   UDP-Glucose + cis-Zeatin -> Uridine diphosphate + H+, proton + O-beta-D-Glucopyranosyl-cis-zeatin  (chloroplast)
   Genes: Lj0g3v0327859.1
   Note: Evidence and GPR from Uniprot or BRENDA
Subsystem: Zeatin biosynthesis

1. (R)-pantoate:NADP+ 2-oxidoreductase, EC 1.1.1.169
   NADPH + H+, proton + 2-Dehydropantoate -> NADP+ + (R)-Pantoate  (chloroplast)
   Genes: Lj0g3v0274139.2
   Note: Evidence and GPR from Uniprot or BRENDA
2. (R)-pantoate:beta-alanine ligase (AMP-forming), EC 6.3.2.1
   Adenosine 5-triphosphate + beta-Alanine + (R)-Pantoate -> Diphosphate, Pyrophosphate + Adenosine 5-monophosphate + H+, proton + Pantothenate  (chloroplast)
   Genes: Potri.002G240800
   Note: Evidence and GPR from Uniprot or BRENDA
Subsystem: MetaCyc:phosphopantothenate biosynthesis I

1. L-dopachrome delta7-delta2-isomerase, EC 5.3.3.12
   L-Dopachrome -> 5,6-Dihydroxyindole-2-carboxylate  (chloroplast)
   Genes: Lj0g3v0270339.1 or Lj1g3v2378090.1
   Note: Evidence and GPR from Uniprot or BRENDA
Subsystem: MetaCyc:eumelanin biosynthesis

1. 4-hydroxyphenylethanol:NAD+ oxidoreductase, EC 1.1.1.90
   NADH + H+, proton + 4-Hydroxyphenylacetaldehyde -> NAD+ + 4-Hydroxyphenylethanol  (chloroplast)
   Genes: Lj0g3v0101659.1
   Note: Evidence and GPR from Uniprot or BRENDA
Subsystem: MetaCyc:salidroside biosynthesis

1. 3,6-dichloro-cis-1,2-dihydroxycyclohexa-3,5-diene:NAD+ oxidoreductase, EC 1.3.1.119
   NAD+ + 3,6-Dichloro-cis-1,2-dihydroxycyclohexa-3,5-diene -> NADH + H+, proton + 3,6-Dichlorocatechol  (chloroplast)
   Genes: Lj0g3v0358999.1
   Note: Evidence and GPR from Uniprot or BRENDA
2. 2,4-dichlorophenol,NADPH:oxygen oxidoreductase(6-hydroxylating), EC 1.14.13.20
   NADPH + O2, oxygen + H+, proton + 2,4-Dichlorophenol -> H2O, water + NADP+ + 3,5-Dichlorocatechol  (chloroplast)
   Genes: Potri.008G178400
   Note: Evidence and GPR from Uniprot or BRENDA
Subsystem: Degradation of aromatic compounds

1. UDP-glucose:cis-zeatin O-beta-D-glucosyltransferase, EC 2.4.1.215
   UDP-Glucose + cis-Zeatin -> Uridine diphosphate + H+, proton + O-beta-D-Glucopyranosyl-cis-zeatin  (chloroplast)
   Genes: Lj0g3v0327859.1
   Note: Evidence and GPR from Uniprot or BRENDA
Subsystem: MetaCyc:cytokinin-O-glucosides biosynthesis

1. (2E,6E)-farnesyl-diphosphate:isopentenyl-diphosphate farnesyltranstransferase (adding 3 isopentenyl units), EC 2.5.1.83
   3 H+, proton + 3 [PR0101] Isopentenyl_diphosphate + [PR010301] trans_trans-Farnesyl_diphosphate -> 3 Diphosphate, Pyrophosphate + all-trans-Hexaprenyl diphosphate  (chloroplast)
   Genes: Lj0g3v0072399.1 or Lj0g3v0072399.2
   Note: Evidence and GPR from Uniprot or BRENDA
Subsystem: MetaCyc:hexaprenyl diphosphate biosynthesis

1. L-serine hydro-lyase (adding homocysteine; L-cystathionine-forming), EC 4.2.1.22
   Serine + Homocysteine <-> H2O, water + Cystathionine  (chloroplast)
   Genes: Lj5g3v0691270.1
   Note: Evidence and GPR from Uniprot or BRENDA
Subsystem: MetaCyc:homocysteine and cysteine interconversion

1. (2E,6E)-farnesyl-diphosphate:isopentenyl-diphosphate farnesyltranstransferase (adding 4 isopentenyl units), EC 2.5.1.30
   3 H+, proton + 4 [PR0101] Isopentenyl_diphosphate + [PR010301] trans_trans-Farnesyl_diphosphate -> 4 Diphosphate, Pyrophosphate + all-trans-Heptaprenyl diphosphate  (chloroplast)
   Genes: Lj0g3v0072399.1 or Lj0g3v0072399.2
   Note: Evidence and GPR from Uniprot or BRENDA
Subsystem: MetaCyc:heptaprenyl diphosphate biosynthesis

1. 5-exo-hydroxycamphor:NAD+ oxidoreductase, EC 1.1.1.327
   NAD+ + (+)-exo-5-Hydroxycamphor -> NADH + H+, proton + (+)-Bornane-2,5-dione  (chloroplast)
   Genes: Lj0g3v0101659.1
   Note: Evidence and GPR from Uniprot or BRENDA
Subsystem: Pinene, camphor and geraniol degradation